Valine, leucine and isoleucine degradation in an organism or community that the file does not name
Subsystem of M_xanthus_model_V3_hdca_ttdca (BondonMickael/M_xanthus-E_coli-Predation), a genome-scale metabolic model of an organism or community that the file does not name. It holds 25 reactions and 32 genes.
The model file names no subsystems; reactions are grouped by the subsystem or pathway that their identifiers have in BiGG, VMH, KEGG or MetaCyc, so a group may be only a fragment of its pathway.

- ATP + H2CO3 + Propionyl-CoA → ADP + H+ + D-methylmalonyl-CoA + Phosphate in the cytosol. Propanoyl-CoA:carbon-dioxide ligase (ADP-forming) (EC 6.4.1.3), encoded by MXAN_1111 and MXAN_1113.
- L-methylmalonyl-CoA ⇌ D-methylmalonyl-CoA in the cytosol. Methylmalonyl-CoA epimerase [c] (EC 5.1.99.1), encoded by MXAN_3575.
- 2-methyl-3-hydroxy-butyryl-CoA + NAD ⇌ 2-Methylacetoacetyl-CoA + H+ + NADH in the cytosol. (2S,3S)-3-hydroxy-2-methylbutanoyl-CoA:NAD+ oxidoreductase (EC 1.1.1.35, 1.1.1.178), encoded by MXAN_5371 and MXAN_5136 and MXAN_3800 and MXAN_6987.
- Acetyl-CoA + Propionyl-CoA ⇌ 2-Methylacetoacetyl-CoA + CoA in the cytosol. acetyl-CoA:propanoyl-CoA 2-C-acetyltransferase [c] (EC 2.3.1.16, 2.3.1.9), encoded by (MXAN_3791 and MXAN_5372 and MXAN_2963 and MXAN_5883) or MXAN_5135.
- Dihydrolipoamide + Isobutyryl-CoA ⇌ S-(2-Methylpropionyl)-dihydrolipoamide + CoA in the cytosol. 2-methylpropanoyl-CoA:enzyme N6-(dihydrolipoyl)lysine S-(2-methylpropanoyl)transferase [c] (EC 2.3.1.168), encoded by MXAN_3454 and MXAN_6743 and MXAN_4217.
- 2-Methyl-1-hydroxypropyl-TPP + Lipoamide ⇌ S-(2-Methylpropionyl)-dihydrolipoamide + TPP in the cytosol. rxn07431 (EC 1.2.4.4), encoded by MXAN_4564 and MXAN_4565.
- 3MOP + H+ + TPP ⇌ 2-Methyl-1-hydroxybutyl-TPP + CO2 in the cytosol. rxn07434 (EC 1.2.4.4), encoded by MXAN_4564 and MXAN_4565.
- 2-Methyl-1-hydroxybutyl-TPP + Lipoamide ⇌ S-(2-Methylbutanoyl)-dihydrolipoamide-E + TPP in the cytosol. rxn07435 (EC 1.2.4.4), encoded by MXAN_4564 and MXAN_4565.
- 2-Methylbutyryl-CoA + Dihydrolipoamide ⇌ S-(2-Methylbutanoyl)-dihydrolipoamide-E + CoA in the cytosol. (S)-2-methylbutanoyl-CoA:enzyme N6-(dihydrolipoyl)lysine S-(2-methylbutanoyl)transferase [c] (EC 2.3.1.168), encoded by MXAN_3454 and MXAN_6743 and MXAN_4217.
- 3-Methyl-1-hydroxybutyl-TPP + Lipoamide ⇌ S-(3-Methylbutanoyl)-dihydrolipoamide-E + TPP in the cytosol. rxn07433 (EC 1.2.4.4), encoded by MXAN_4564 and MXAN_4565.
- Dihydrolipoamide + Isovaleryl-CoA ⇌ S-(3-Methylbutanoyl)-dihydrolipoamide-E + CoA in the cytosol. 3-methylbutanoyl-CoA:enzyme N6-(dihydrolipoyl)lysine S-(3-methylbutanoyl)transferase [c] (EC 2.3.1.168), encoded by MXAN_3454 and MXAN_6743 and MXAN_4217.
- 3-Methyl-2-oxobutanoate + H+ + TPP ⇌ 2-Methyl-1-hydroxypropyl-TPP + CO2 in the cytosol. rxn07430 (EC 1.2.4.4), encoded by MXAN_4564 and MXAN_4565.
- 4MOP + H+ + TPP ⇌ 3-Methyl-1-hydroxybutyl-TPP + CO2 in the cytosol. rxn07432 (EC 1.2.4.4), encoded by MXAN_4564 and MXAN_4565.
- HMG-CoA ⇌ 3-Methylglutaconyl-CoA + H2O in the cytosol. (S)-3-Hydroxy-3-methylglutaryl-CoA hydro-lyase (trans-3-methylglutaconyl-CoA-forming) [c] (EC 4.2.1.18), encoded by MXAN_3757 and MXAN_5593.
- 2-Oxoglutarate + L-Isoleucine ⇌ 3MOP + L-Glutamate in the cytosol. L-Isoleucine:2-oxoglutarate aminotransferase (EC 2.6.1.42), encoded by MXAN_2987.
- 2-Oxoglutarate + L-Valine ⇌ 3-Methyl-2-oxobutanoate + L-Glutamate in the cytosol. L-Valine:2-oxoglutarate aminotransferase (EC 2.6.1.42, 2.6.1.6), encoded by MXAN_2987.
- H2O + NAD + L-Valine ⇌ 3-Methyl-2-oxobutanoate + H+ + NADH + NH3 in the cytosol. L-Valine:NAD+ oxidoreductase(deaminating) (EC 1.4.1.23, 1.4.1.9, 1.4.1.-), encoded by MXAN_1074.
- 2-Oxoglutarate + L-Leucine ⇌ 4MOP + L-Glutamate in the cytosol. L-Leucine:2-oxoglutarate aminotransferase (EC 2.6.1.42, 2.6.1.67, 2.6.1.6), encoded by MXAN_2987.
- H2O + L-Leucine + NAD ⇌ 4MOP + H+ + NADH + NH3 in the cytosol. L-leucine:NAD+ oxidoreductase(deaminating) (EC 1.4.1.9), encoded by MXAN_1074.
- Methacrylyl-CoA + H2O ⇌ (S)-3-Hydroxyisobutyryl-CoA in the cytosol. (S)-3-Hydroxyisobutyryl-CoA hydro-lyase (EC 4.2.1.17), encoded by MXAN_2712 and MXAN_5371 and MXAN_2034 and MXAN_6608 and MXAN_5549 and MXAN_6987 and MXAN_7157.
- H2O + (S)-3-Hydroxyisobutyryl-CoA → 3-Hydroxyisobutyrate + CoA + H+ in the cytosol. (S)-3-Hydroxyisobutyryl-CoA hydrolase (EC 3.1.2.4), encoded by MXAN_2698.
- 2-methyl-3-hydroxy-butyryl-CoA ⇌ Tiglyl-CoA + H2O in the cytosol. (2S,3S)-3-Hydroxy-2-methylbutanoyl-CoA hydro-liase (EC 4.2.1.17), encoded by MXAN_2712 and MXAN_5371 and MXAN_2034 and MXAN_6608 and MXAN_5549 and MXAN_6987 and MXAN_7157.
- Dimethylacryloyl-CoA + FADH2 → FAD + H+ + Isovaleryl-CoA in the cytosol. 3-Methylbutanoyl-CoA:(acceptor) 2,3-oxidoreductase (EC 1.3.99.3, 1.3.99.10, 1.3.8.4), encoded by MXAN_3760.
- Succinyl-CoA → L-methylmalonyl-CoA in the cytosol. (R)-Methylmalonyl-CoA CoA-carbonylmutase [c] (EC 5.4.99.2), encoded by MXAN_2264 and MXAN_2263 and MXAN_2261.
- Dimethylacryloyl-CoA + ATP + H2CO3 → 3-Methylglutaconyl-CoA + ADP + H+ + Phosphate in the cytosol. 3-Methylcrotonoyl-CoA:carbon-dioxide ligase (ADP-forming) (EC 6.4.1.4), encoded by MXAN_3759.

Genes: MXAN_4564, MXAN_4565, MXAN_2698, MXAN_1111, MXAN_1113, MXAN_5371, MXAN_5136, MXAN_3800, MXAN_6987, MXAN_3454, MXAN_6743, MXAN_4217, MXAN_3757, MXAN_5593, MXAN_2987, MXAN_1074, MXAN_2712, MXAN_2034, MXAN_6608, MXAN_5549, MXAN_7157, MXAN_3575, MXAN_3760, MXAN_2264, MXAN_2263, MXAN_2261, MXAN_3759, MXAN_3791, MXAN_5372, MXAN_2963, MXAN_5883, MXAN_5135